A KEGG organism pathway
Organism: Erythrobacter sp. BLCC-B19 (Prokaryotes > Bacteria > Alphaproteobacteria > Erythrobacter)
Genes are placed on KEGG's reference pathway by orthology. The organism may not use every step.
Only part of this genome's gene assignments is listed here.

[Genes]
  thyA (PS060_14870): thymidylate synthase [K00560; EC 2.1.1.45]
  PS060_13525: glycine hydroxymethyltransferase [K00600; EC 2.1.2.1]

Name of this pathway: Folate transport and metabolism - Erythrobacter sp. BLCC-B19
KEGG pathway erq04981
Class: Organismal Systems > Digestive system
